Alanine and Aspartate Metabolism in Escherichia coli (genome 562.15210)
Subsystem of BiGGr 562_15210, a genome-scale metabolic model of Escherichia coli (genome 562.15210). It holds 9 reactions and 13 genes.

1. alanine racemase (ALAR), EC 5.1.1.1
   L-alanine ⇌ D-alanine  (cytosol)
   Genes: BDFIMMFB_02742 or BDFIMMFB_04340

2. D-Amino acid dehydrogenase (__Ecoli_panGEMs__DAAD)
   Flavin adenine dinucleotide oxidized + D-alanine + water → FADH2(2-) + ammonium + pyruvate  (cytosol)
   Genes: BDFIMMFB_02743

3. L-alanine transaminase (ALATA_L), EC 2.6.1.2
   2-oxoglutarate(2-) + L-alanine ⇌ L-glutamate(1-) + pyruvate  (cytosol)
   Genes: BDFIMMFB_01474 or BDFIMMFB_01392

4. aspartate transaminase (ASPTA), EC 2.6.1.1
   2-oxoglutarate(2-) + L-aspartate(1-) ⇌ L-glutamate(1-) + oxaloacetate(2-)  (cytosol)
   Genes: BDFIMMFB_03019 or BDFIMMFB_04337

5. L-asparaginase (ASNNpp), EC 3.5.1.1, 3.5.1.38, 3.5.5.4
   L-asparagine + water → L-aspartate(1-) + ammonium  (periplasm)
   Genes: BDFIMMFB_00865

6. L-aspartase (ASPT), EC 4.3.1.1
   L-aspartate(1-) → fumarate(2-) + ammonium  (cytosol)
   Genes: BDFIMMFB_04225

7. L-asparaginase (ASNN), EC 3.5.1.1, 3.5.1.38, 3.5.5.4
   L-asparagine + water → L-aspartate(1-) + ammonium  (cytosol)
   Genes: BDFIMMFB_02135 or BDFIMMFB_03116

8. asparagine synthetase (ASNS2), EC 6.3.1.1, 6.3.5.4
   L-aspartate(1-) + ATP(4-) + ammonium → adenosine 5'-monophosphate(2-) + L-asparagine + hydron + diphosphate(3-)  (cytosol)
   Genes: BDFIMMFB_04675 or BDFIMMFB_03275

9. asparagine synthase (glutamine-hydrolysing) (ASNS1), EC 6.3.5.4
   L-aspartate(1-) + ATP(4-) + L-glutamine + water → adenosine 5'-monophosphate(2-) + L-asparagine + L-glutamate(1-) + hydron + diphosphate(3-)  (cytosol)
   Genes: BDFIMMFB_03275